iANid1221 (ZenglerLab/AspergillusGEM): Sphingolipid Metabolism
Organism: an organism or community that the file does not name
56 reactions and 14 genes.

1. Mannose  inositol P 2 ceramide  ceramide 1  24C  phospholipase C (MIP2C124PLC_SC)
   H2O + 0.01 Mannose inositol P 2 ceramide ceramide 1 24C yeast specific => H+ + Ceramide 1 Sphinganinen C240 + Mannose inositol P 2  (_c)
   Genes: ANIA_05523

2. Ceramide 1 hydroxylase  24C (CERH124_copy1)
   H+ + NADPH + O2 + Ceramide 1 Sphinganinen C240 => H2O + NADP+ + Ceramide 2 Phytosphingosinen C240  (_c)
   Genes: ANIA_04862

3. Ceramide 3 synthase  24C (CERS324)
   H+ + NADPH + O2 + Ceramide 2 Phytosphingosinen C240 => H2O + NADP+ + Ceramide 3 Phytosphingosinen C240OH  (_c)
   Genes: ANIA_04129 or ANIA_09207

4. Inositol phosphorylceramide synthase  ceramide 3  24C   yeast specific (IPCS324_SC)
   Ceramide 3 Phytosphingosinen C240OH + 0.01 Phosphatidyl 1D myo inositol yeast specific => 0.01 1 2 Diacylglycerol yeast specific + 0.01 Inositol phosphorylceramide ceramide 3 24C yeast specific  (_c)
   Genes: ANIA_05891

5. Inositol phosphorylceramide  ceramide 3  24C  phospholipase C (IPC324PLC_SC)
   H2O + 0.01 Inositol phosphorylceramide ceramide 3 24C yeast specific => H+ + 1D-myo-Inositol 1-phosphate + Ceramide 3 Phytosphingosinen C240OH  (_c)
   Genes: ANIA_05523

6. Mannose inositol phosphorylceramide synthase  ceramide 3  24C   yeast specific (MIPCS324_SC)
   GDP-D-mannose + 0.01 Inositol phosphorylceramide ceramide 3 24C yeast specific => GDP + H+ + 0.01 Mannose inositol phosphorylceramide ceramide 3 24C yeast specific  (_c)
   Genes: ANIA_01868

7. Mannose inositol phosphorylceramide  ceramide 3  24C  phospholipase C (MIPC324PLC_SC)
   H2O + 0.01 Mannose inositol phosphorylceramide ceramide 3 24C yeast specific => H+ + Ceramide 3 Phytosphingosinen C240OH + Mannose 1D myo Inositol 1 phosphate  (_c)
   Genes: ANIA_05523

8. Inositol phosphorylceramide synthase  ceramide 2  24C   yeast specific (IPCS224_SC)
   Ceramide 2 Phytosphingosinen C240 + 0.01 Phosphatidyl 1D myo inositol yeast specific => 0.01 1 2 Diacylglycerol yeast specific + 0.01 Inositol phosphorylceramide ceramide 2 24C yeast specific  (_c)
   Genes: ANIA_05891

9. Inositol phosphorylceramide  ceramide 2  24C  phospholipase C (IPC224PLC_SC)
   H2O + 0.01 Inositol phosphorylceramide ceramide 2 24C yeast specific => H+ + 1D-myo-Inositol 1-phosphate + Ceramide 2 Phytosphingosinen C240  (_c)
   Genes: ANIA_05523

10. Mannose inositol phosphorylceramide synthase  ceramide 2  24C   yeast specific (MIPCS224_SC)
   GDP-D-mannose + 0.01 Inositol phosphorylceramide ceramide 2 24C yeast specific => GDP + H+ + 0.01 Mannose inositol phosphorylceramide ceramide 2 24C yeast specific  (_c)
   Genes: ANIA_01868

11. Mannose inositol phosphorylceramide  ceramide 2  24C  phospholipase C (MIPC224PLC_SC)
   H2O + 0.01 Mannose inositol phosphorylceramide ceramide 2 24C yeast specific => H+ + Ceramide 2 Phytosphingosinen C240 + Mannose 1D myo Inositol 1 phosphate  (_c)
   Genes: ANIA_05523

12. Inositol phosphorylceramide synthase  ceramide 1  24C   yeast specific (IPCS124_SC)
   Ceramide 1 Sphinganinen C240 + 0.01 Phosphatidyl 1D myo inositol yeast specific => 0.01 1 2 Diacylglycerol yeast specific + 0.01 Inositol phosphorylceramide ceramide 1 24C yeast specific  (_c)
   Genes: ANIA_05891

13. Inositol phosphorylceramide  ceramide 1  24C  phospholipase C (IPC124PLC_SC)
   H2O + 0.01 Inositol phosphorylceramide ceramide 1 24C yeast specific => H+ + 1D-myo-Inositol 1-phosphate + Ceramide 1 Sphinganinen C240  (_c)
   Genes: ANIA_05523

14. Mannose inositiol phophorylceramide synthase  ceramide 1  24C   yeast specific (MIPCS124_SC)
   GDP-D-mannose + 0.01 Inositol phosphorylceramide ceramide 1 24C yeast specific => GDP + H+ + 0.01 Mannose inositol phosphorylceramide ceramide 1 24C yeast specific  (_c)
   Genes: ANIA_01868

15. Mannose inositol phosphorylceramide  ceramide 1  24C  phospholipase C (MIPC124PLC_SC)
   H2O + 0.01 Mannose inositol phosphorylceramide ceramide 1 24C yeast specific => H+ + Ceramide 1 Sphinganinen C240 + Mannose 1D myo Inositol 1 phosphate  (_c)
   Genes: ANIA_05523

16. Mannose  inositol P 2 ceramide  ceramide 1  26C  phospholipase C (MIP2C126PLC_SC)
   H2O + 0.01 Mannose inositol P 2 ceramide ceramide 1 26C yeast specific => H+ + Ceramide 1 Sphinganinen C260 + Mannose inositol P 2  (_c)
   Genes: ANIA_05523

17. Ceramide 1 hydroxylase  26C (CERH126_copy1)
   H+ + NADPH + O2 + Ceramide 1 Sphinganinen C260 => H2O + NADP+ + Ceramide 2 Phytosphingosinen C260  (_c)
   Genes: ANIA_04862

18. Ceramide 3 synthase  26C (CERS326)
   H+ + NADPH + O2 + Ceramide 2 Phytosphingosinen C260 => H2O + NADP+ + Ceramide 3 Phytosphingosinen C260OH  (_c)
   Genes: ANIA_04129 or ANIA_09207

19. Inositol phosphorylceramide synthase  ceramide 3  26C   yeast specific (IPCS326_SC)
   Ceramide 3 Phytosphingosinen C260OH + 0.01 Phosphatidyl 1D myo inositol yeast specific => 0.01 1 2 Diacylglycerol yeast specific + 0.01 Inositol phosphorylceramide ceramide 3 26C yeast specific  (_c)
   Genes: ANIA_05891

20. Inositol phosphorylceramide  ceramide 3  26C  phospholipase C (IPC326PLC_SC)
   H2O + 0.01 Inositol phosphorylceramide ceramide 3 26C yeast specific => H+ + 1D-myo-Inositol 1-phosphate + Ceramide 3 Phytosphingosinen C260OH  (_c)
   Genes: ANIA_05523

21. Mannose inositol phosphorylceramide synthase  ceramide 3  26C   yeast specific (MIPCS326_SC)
   GDP-D-mannose + 0.01 Inositol phosphorylceramide ceramide 3 26C yeast specific => GDP + H+ + 0.01 Mannose inositol phosphorylceramide ceramide 3 26C  (_c)
   Genes: ANIA_01868

22. Mannose inositol phosphorylceramide  ceramide 3  26C  phospholipase C (MIPC326PLC_SC)
   H2O + 0.01 Mannose inositol phosphorylceramide ceramide 3 26C => H+ + Ceramide 3 Phytosphingosinen C260OH + Mannose 1D myo Inositol 1 phosphate  (_c)
   Genes: ANIA_05523

23. Inositol phosphoryceramide synthase  ceramide 2  26C   yeast specific (IPCS226_SC)
   Ceramide 2 Phytosphingosinen C260 + 0.01 Phosphatidyl 1D myo inositol yeast specific => 0.01 1 2 Diacylglycerol yeast specific + 0.01 Inositol phosphorylceramide ceramide 2 26C yeast specific  (_c)
   Genes: ANIA_05891

24. Inositol phosphorylceramide  ceramide 2  26C  phospholipase C (IPC226PLC_SC)
   H2O + 0.01 Inositol phosphorylceramide ceramide 2 26C yeast specific => H+ + 1D-myo-Inositol 1-phosphate + Ceramide 2 Phytosphingosinen C260  (_c)
   Genes: ANIA_05523

25. Mannose inositol phosphorylceramide synthase  ceramide 2  26C   yeast specific (MIPCS226_SC)
   GDP-D-mannose + 0.01 Inositol phosphorylceramide ceramide 2 26C yeast specific => GDP + H+ + 0.01 Mannose inositol phosphorylceramide ceramide 2 26C yeast specific  (_c)
   Genes: ANIA_01868

26. Mannose inositol phosphorylceramide  ceramide 2  26C  phospholipase C (MIPC226PLC_SC)
   H2O + 0.01 Mannose inositol phosphorylceramide ceramide 2 26C yeast specific => H+ + Ceramide 2 Phytosphingosinen C260 + Mannose 1D myo Inositol 1 phosphate  (_c)
   Genes: ANIA_05523

27. Inositol phosphorylceramide synthase  ceramide 1  26C   yeast specific (IPCS126_SC)
   Ceramide 1 Sphinganinen C260 + 0.01 Phosphatidyl 1D myo inositol yeast specific => 0.01 1 2 Diacylglycerol yeast specific + 0.01 Inositol phosphorylceramide ceramide 1 26C yeast specific  (_c)
   Genes: ANIA_05891

28. Inositol phosphorylceramide  ceramide 1  26C  phospholipase C (IPC126PLC_SC)
   H2O + 0.01 Inositol phosphorylceramide ceramide 1 26C yeast specific => H+ + 1D-myo-Inositol 1-phosphate + Ceramide 1 Sphinganinen C260  (_c)
   Genes: ANIA_05523

29. Mannose inositol phosphorylceramide synthase  ceramide 1  26C   yeast specific (MIPCS126_SC)
   GDP-D-mannose + 0.01 Inositol phosphorylceramide ceramide 1 26C yeast specific => GDP + H+ + 0.01 Mannose inositol phosphorylceramide ceramide 1 26C yeast specific  (_c)
   Genes: ANIA_01868

30. Mannose inositol phosphorylceramide  ceramide 1  26C  phospholipase C (MIPC126PLC_SC)
   H2O + 0.01 Mannose inositol phosphorylceramide ceramide 1 26C yeast specific => H+ + Ceramide 1 Sphinganinen C260 + Mannose 1D myo Inositol 1 phosphate  (_c)
   Genes: ANIA_05523

31. Mannose  inositol P 2 ceramide  ceramide 2  24C  phospholipase C (MIP2C224PLC_SC)
   H2O + 0.01 Mannose inositol P 2 ceramide ceramide 2 24C yeast specific => H+ + Ceramide 2 Phytosphingosinen C240 + Mannose inositol P 2  (_c)
   Genes: ANIA_05523

32. Mannose  inositol P 2 ceramide  ceramide 2  26C  phospholipase C (MIP2C226PLC_SC)
   H2O + 0.01 Mannose inositol P 2 ceramide ceramide 2 26C yeast specific => H+ + Ceramide 2 Phytosphingosinen C260 + Mannose inositol P 2  (_c)
   Genes: ANIA_05523

33. Mannose  inositol P 2 ceramide  ceramide 3  24C  phospholipase C (MIP2C324PLC_SC)
   H2O + 0.01 Mannose inositol P 2 ceramide ceramide 3 24C yeast specific => H+ + Ceramide 3 Phytosphingosinen C240OH + Mannose inositol P 2  (_c)
   Genes: ANIA_05523

34. Mannose  inositol P 2 ceramide  ceramide 3  26C  phospholipase C (MIP2C326PLC_SC)
   H2O + 0.01 Mannose inositol P 2 ceramide ceramide 3 26C yeast specific => H+ + Ceramide 3 Phytosphingosinen C260OH + Mannose inositol P 2  (_c)
   Genes: ANIA_05523

35. Sphingoid base phosphate phosphatase  sphinganine 1 phosphatase   endoplasmic reticulum (SBPP1er), EC 3.1.3, 3.1.3.-, 3.1.3.4
   H2O + Sphinganine 1 phosphate => Phosphate + Sphinganine  (_r)
   Genes: ANIA_02649

36. Ceramide 1 synthase  24C   endoplasmic reticular (CERS124er)
   Sphinganine + Tetracosanoyl CoA n C240CoA => CoA + H+ + Ceramide 1 Sphinganinen C240  (_r)
   Genes: ANIA_04129 or ANIA_09207

37. Alkaline ceramidase  ceramide 1   endoplasmic reticulum (CERASE124er)
   CoA + H+ + Ceramide 1 Sphinganinen C240 => Sphinganine + Tetracosanoyl CoA n C240CoA  (_r)
   Genes: ANIA_045602 or ANIA_07004 or ANIA_10714

38. Ceramide 1 synthase  26C   endoplasmic reticular (CERS126er)
   Hexacosanoyl CoA n C260CoA + Sphinganine => CoA + H+ + Ceramide 1 Sphinganinen C260  (_r)
   Genes: ANIA_04129 or ANIA_09207

39. Alkaline ceramidase  ceramide 1   endoplasmic reticulum (CERASE126er)
   CoA + H+ + Ceramide 1 Sphinganinen C260 => Hexacosanoyl CoA n C260CoA + Sphinganine  (_r)
   Genes: ANIA_045602 or ANIA_07004 or ANIA_10714

40. Ceramide 2 synthase  26C   endoplasmic reticular (CERS226er)
   Hexacosanoyl CoA n C260CoA + Phytosphingosine => CoA + H+ + Ceramide 2 Phytosphingosinen C260  (_r)
   Genes: ANIA_04129 or ANIA_09207

41. Alkaline ceramidase  ceramide 2   endoplasmic reticulum (CERASE226er)
   CoA + H+ + Ceramide 2 Phytosphingosinen C260 => Hexacosanoyl CoA n C260CoA + Phytosphingosine  (_r)
   Genes: ANIA_045602 or ANIA_07004 or ANIA_10714

42. Ceramide 2 synthase  24C   endoplasmic reticular (CERS224er)
   Phytosphingosine + Tetracosanoyl CoA n C240CoA => CoA + H+ + Ceramide 2 Phytosphingosinen C240  (_r)
   Genes: ANIA_04129 or ANIA_09207

43. Alkaline ceramidase  ceramide 2   endoplasmic reticulum (CERASE224er)
   CoA + H+ + Ceramide 2 Phytosphingosinen C240 => Phytosphingosine + Tetracosanoyl CoA n C240CoA  (_r)
   Genes: ANIA_045602 or ANIA_07004 or ANIA_10714

44. Sphingoid base phosphate phosphatase  phytosphingosine 1 phosphate   endoplasmic reticulum (SBPP2er), EC 3.1.3
   H2O + Phytosphingosine 1 phosphate => Phosphate + Phytosphingosine  (_r)

45. Serine C palmitoyltransferase (SERPT), EC 2.3.1.50
   H+ + Palmitoyl-CoA (n-C16:0CoA) + L-Serine => CO2 + CoA + 3 Dehydrosphinganine  (_c)
   Genes: ANIA_04403

46. 3 Dehydrosphinganine reductase (3DSPHR), EC 1.1.1.102
   H+ + NADPH + 3 Dehydrosphinganine => NADP+ + Sphinganine  (_c)
   Genes: ANIA_04005

47. Ceramide 1 synthase  24C (CERS124)
   Sphinganine + Tetracosanoyl CoA n C240CoA => CoA + H+ + Ceramide 1 Sphinganinen C240  (_c)
   Genes: ANIA_04129 or ANIA_09207

48. Ceramide 1 synthase  26C (CERS126)
   Hexacosanoyl CoA n C260CoA + Sphinganine => CoA + H+ + Ceramide 1 Sphinganinen C260  (_c)
   Genes: ANIA_04129 or ANIA_09207

49. Phytosphingosine synthesis (PSPHS), EC 1.14.13.169
   H+ + NADPH + O2 + Sphinganine => H2O + NADP+ + Phytosphingosine  (_c)
   Genes: ANIA_04862

50. Ceramide 2 synthase  24C (CERS224)
   Phytosphingosine + Tetracosanoyl CoA n C240CoA => CoA + H+ + Ceramide 2 Phytosphingosinen C240  (_c)
   Genes: ANIA_04129 or ANIA_09207

51. Ceramide 2 synthase  26C (CERS226)
   Hexacosanoyl CoA n C260CoA + Phytosphingosine => CoA + H+ + Ceramide 2 Phytosphingosinen C260  (_c)
   Genes: ANIA_04129 or ANIA_09207

52. Sphingolipid long chain base kinase  phytosphingosine (SLCBK2), EC 2.7.1.91
   ATP + Phytosphingosine => ADP + H+ + Phytosphingosine 1 phosphate  (_c)
   Genes: ANIA_04469

53. Phytosphingosine phosphate lyase (PSPHPL), EC 4.1.2.27
   Phytosphingosine 1 phosphate => 2 Hydroxy hexadecanal + Ethanolamine phosphate  (_c)
   Genes: ANIA_07265

54. Sphingolipid long chain base kinase  sphinganine (SLCBK1), EC 2.7.1.91
   ATP + Sphinganine => ADP + H+ + Sphinganine 1 phosphate  (_c)
   Genes: ANIA_04469

55. sphinganine 1-phosphate aldolase (SGPL11)
   Sphinganine 1 phosphate => Ethanolamine phosphate  (_c)
   Genes: ANIA_07265

56. sphingosine 1-phosphate aldolase (SGPL13)
   Sphingosine 1-phosphate => Ethanolamine phosphate + Hexadecenal  (_c)
   Genes: ANIA_07265